O-Antigen nucleotide sugar biosynthesis - Granulibacter bethesdensis CGDNIH2
KEGG pathway gbh00541
Organism: Granulibacter bethesdensis CGDNIH2 (Prokaryotes > Bacteria > Alphaproteobacteria > Granulibacter)
Derived from the reference map by orthology, which does not show that the pathway is active here.
Class: Metabolism > Glycan biosynthesis and metabolism

The O-antigen is a repetitive glycan polymer with a repeat unit of two to six sugar residues, and comprises the outermost and immunogenic domain of the lipopolysaccharide (map00540). Most of the sugar residues are derived from nucleotide sugars and the genes for their biosynthesis seem to be well conserved among Gram-negative bacterial species. They include UDP-sugars synthesized from Glc-1P via UDP-Glc or from GlcNAc-1P via UDP-GlcNAc, GDP-sugars synthesized from Fru-6P via GDP-Man, and dTDP-sugars and CDP-sugars synthesized from Glc-1P via dTDP-Glc and CDP-Glc, respectively. CMP-sugars are also synthesized from UDP-GlcNAc. The O-antigen nucleotide sugar biosynthesis genes often form gene clusters with glycosyltransferase genes and other processing genes such as for translocation and polymerization.

dTDP-L-Rha biosynthesis, Glc-1P => dTDP-L-Rha (module M00793, complete in this genome)
(1) D-Glucose 1-phosphate => dTDP-glucose. dTTP + D-Glucose 1-phosphate <=> Diphosphate + dTDP-glucose (R02328, EC 2.7.7.24). Catalysed by glucose-1-phosphate thymidylyltransferase: GbCGDNIH2_0103.
(2) dTDP-glucose => dTDP-4-oxo-6-deoxy-D-glucose. dTDP-glucose <=> dTDP-4-oxo-6-deoxy-D-glucose + H2O (R06513, EC 4.2.1.46). Catalysed by dTDP-glucose 4,6-dehydratase: GbCGDNIH2_0102.
(3) dTDP-4-oxo-6-deoxy-D-glucose <=> dTDP-4-dehydro-beta-L-rhamnose (R06514, EC 5.1.3.13). Catalysed by dTDP-4-dehydrorhamnose 3,5-epimerase: GbCGDNIH2_0104.
(4) dTDP-4-dehydro-beta-L-rhamnose => dTDP-L-rhamnose. dTDP-L-rhamnose + NADP+ <=> dTDP-4-dehydro-beta-L-rhamnose + NADPH + H+ (R02777, EC 1.1.1.133). Catalysed by dTDP-4-dehydrorhamnose reductase: GbCGDNIH2_0105.

GDP-D-Rha biosynthesis, GDP-Man => GDP-D-Rha (module M01018, complete in this genome)
(1) GDP-mannose => GDP-4-dehydro-6-deoxy-D-mannose. GDP-mannose <=> GDP-4-dehydro-6-deoxy-D-mannose + H2O (R00888, EC 4.2.1.47). Catalysed by GDPmannose 4,6-dehydratase: GbCGDNIH2_2354.
(2) GDP-4-dehydro-6-deoxy-D-mannose => GDP-6-deoxy-D-mannose. GDP-6-deoxy-D-mannose + NAD+ <=> GDP-4-dehydro-6-deoxy-D-mannose + NADH + H+ (R03397, EC 1.1.1.281). Catalysed by GDP-4-dehydro-6-deoxy-D-mannose reductase: GbCGDNIH2_1716. Alternatively: GDP-6-deoxy-D-mannose + NADP+ <=> GDP-4-dehydro-6-deoxy-D-mannose + NADPH + H+ (R03399, EC 1.1.1.281). Catalysed by GDP-4-dehydro-6-deoxy-D-mannose reductase: GbCGDNIH2_1716.

Further reactions
* UDP-glucose => UDP-glucuronate. UDP-glucose + H2O + 2 NAD+ <=> UDP-glucuronate + 2 NADH + 2 H+ (R00286, EC 1.1.1.22). Catalysed by UDPglucose 6-dehydrogenase: GbCGDNIH2_2221.
* UDP-2-acetamido-2-deoxy-alpha-D-ribo-hex-3-uluronate => UDP-2-acetamido-3-amino-2,3-dideoxy-alpha-D-glucuronate. UDP-2-acetamido-2-deoxy-alpha-D-ribo-hex-3-uluronate + L-Glutamate <=> UDP-2-acetamido-3-amino-2,3-dideoxy-alpha-D-glucuronate + 2-Oxoglutarate (R10141, EC 2.6.1.98). Catalysed by UDP-2-acetamido-2-deoxy-ribo-hexuluronate aminotransferase: GbCGDNIH2_0164.
* D-Mannose 1-phosphate <=> GDP-mannose. GTP + D-Mannose 1-phosphate <=> Diphosphate + GDP-mannose (R00885, EC 2.7.7.13). Catalysed by mannose-1-phosphate guanylyltransferase / mannose-6-phosphate isomerase: GbCGDNIH2_0356.
* D-Glucose 1-phosphate <=> UDP-glucose. UTP + D-Glucose 1-phosphate <=> Diphosphate + UDP-glucose (R00289, EC 2.7.7.9). Catalysed by UTP--glucose-1-phosphate uridylyltransferase: GbCGDNIH2_0589.
* N-Acetyl-alpha-D-glucosamine 1-phosphate => UDP-N-acetyl-alpha-D-glucosamine. UTP + N-Acetyl-alpha-D-glucosamine 1-phosphate <=> Diphosphate + UDP-N-acetyl-alpha-D-glucosamine (R00416, EC 2.7.7.23). Catalysed by bifunctional UDP-N-acetylglucosamine pyrophosphorylase / glucosamine-1-phosphate N-acetyltransferase: GbCGDNIH2_1239.

Other genes on the map
* GbCGDNIH2_1626: UDP-glucose 4-epimerase [K01784; EC 5.1.3.2]
* GbCGDNIH2_0736: UDP-N-acetylglucosamine 4-epimerase [K08679; EC 5.1.3.6]
* GbCGDNIH2_0590: Phosphomannomutase [K01840; EC 5.4.2.8]

Compounds on the reference map, across all species
UDP-glucose; UDP-N-acetyl-alpha-D-glucosamine; UDP-alpha-D-galactose; D-Fructose 6-phosphate; GDP-mannose; D-Glucose 1-phosphate; CMP-N-acetylneuraminate; UDP-glucuronate; UDP-N-acetyl-D-galactosamine; N-Acetylneuraminate; D-Mannose 6-phosphate; GDP-L-fucose; CDP-glucose; UDP-D-galacturonate; D-Mannose 1-phosphate; N-Acetyl-D-mannosamine; dTDP-4-dehydro-beta-L-rhamnose; dTDP-glucose; UDP-N-acetyl-D-mannosamine; CDP-4-dehydro-6-deoxy-D-glucose; GDP-4-dehydro-6-deoxy-D-mannose; CDP-abequose; UDP-L-iduronate; GDP-6-deoxy-D-talose; GDP-6-deoxy-D-mannose; dTDP-6-deoxy-beta-L-talose; dTDP-L-rhamnose; CDP-3,6-dideoxy-D-glucose; CDP-3,6-dideoxy-D-mannose; UDP-alpha-D-galactofuranose; dTDP-4-amino-4,6-dideoxy-D-glucose; CDP-4-dehydro-3,6-dideoxy-D-glucose; dTDP-4-amino-4,6-dideoxy-D-galactose; N-Acetyl-alpha-D-glucosamine 1-phosphate; UDP-N-acetyl-2-amino-2-deoxy-D-glucuronate; UDP-2-acetamido-4-dehydro-2,6-dideoxyglucose; UDP-2-acetamido-4-amino-2,4,6-trideoxy-alpha-D-glucose; dTDP-4-acetamido-4,6-dideoxy-D-glucose; UDP-N-acetyl-D-mannosaminouronate; dTDP-D-fucose; dTDP-4-oxo-6-deoxy-D-glucose; dTDP-3-oxo-6-deoxy-D-glucose; dTDP-3-amino-3,6-dideoxy-D-glucose; UDP-N-acetyl-D-galactosaminuronic acid; CDP-4-dehydro-3,6-dideoxy-D-glucose epimer; CDP-ascarylose; UDP-2,3-diacetamido-2,3-dideoxy-alpha-D-glucuronate; UDP-2,3-diacetamido-2,3-dideoxy-alpha-D-mannuronate; UDP-2-acetamido-2,6-dideoxy-beta-L-arabino-hexos-4-ulose; dTDP-3-amino-3,6-dideoxy-alpha-D-galactopyranose; dTDP-3-dehydro-6-deoxy-alpha-D-galactopyranose; UDP-4-amino-4,6-dideoxy-N-acetyl-beta-L-altrosamine; UDP-2,4-bis(acetamido)-2,4,6-trideoxy-beta-L-altropyranose; 2,4-Bis(acetamido)-2,4,6-trideoxy-beta-L-altropyranose; Pseudaminic acid; CMP-pseudaminic acid; dTDP-3-acetamido-3,6-dideoxy-alpha-D-galactopyranose; UDP-2-acetamido-3-amino-2,3-dideoxy-alpha-D-glucuronate; UDP-2-acetamido-2-deoxy-alpha-D-ribo-hex-3-uluronate; dTDP-4-acetamido-4,6-dideoxy-alpha-D-galactose; GDP-4-dehydro-3,6-dideoxy-alpha-D-mannose; GDP-beta-L-colitose; GDP-4-amino-4,6-dideoxy-alpha-D-mannose; GDP-4-acetamido-4,6-dideoxy-alpha-D-mannose; dTDP-alpha-D-fucofuranose; UDP-2-acetamido-2,6-dideoxy-beta-L-talose; UDP-2-acetamido-2,6-dideoxy-beta-L-lyxo-4-hexulose; UDP-N-acetyl-beta-L-fucosamine; UDP-2-acetamido-2-deoxy-alpha-D-galacturonamide; UDP-2,3-dideoxy-2-acetamido-3-acetamidino-alpha-D-mannuronic acid; UDP-2-acetamido-4-(D-alanylamino)-2,4,6-trideoxy-alpha-D-glucopyranose; UDP-2-acetamido-4-(D-alanylamino)-2,4,6-trideoxy-alpha-D-mannopyranose; 2-Acetamido-4-(D-alanylamino)-2,4,6-trideoxy-D-mannopyranose; 5-N-Acetyl-7-N-(D-alanyl)-legionaminic acid; CMP-5-N-acetyl-7-N-(D-alanyl)-legionaminic acid; UDP-2,4-diacetamido-2,4,6-trideoxy-beta-L-idose; UDP-2,4-diacetamido-2,4,6-trideoxy-beta-L-gulose; 2,4-Diacetamido-2,4,6-trideoxy-beta-L-gulose; 5,7-Diacetamido-3,5,7,9-tetradeoxy-L-glycero-D-galacto-non-2-ulosonic acid; CMP-5,7-diacetamido-3,5,7,9-tetradeoxy-L-glycero-D-galacto-non-2-ulosonic acid; dTDP-3-acetamido-3,6-dideoxy-alpha-D-glucose; UDP-2-acetamido-2,6-dideoxy-beta-L-mannose; UDP-2-acetamido-2,6-dideoxy-beta-L-glucose; UDP-2-acetamido-2,6-dideoxy-alpha-D-galactose; UDP-2-acetamido-2,6-dideoxy-alpha-D-glucose; UDP-2,6-dideoxy-2-acetamidino-beta-L-galactose; UDP-4-amino-4,6-dideoxy-N-acetyl-beta-L-idosamine; GDP-N-formyl-alpha-D-perosamine; UDP-2-acetamido-4-amino-2,4,6-trideoxy-D-galactose; UDP-2-acetamido-2-deoxy-L-altruronic acid

Modules complete in this genome
* dTDP-L-Rha biosynthesis, Glc-1P => dTDP-L-Rha (M00793)
* GDP-D-Rha biosynthesis, GDP-Man => GDP-D-Rha (M01018)

Related pathways
* Amino sugar and nucleotide sugar metabolism
